Pentose phosphate pathway in Shigella boydii
Subsystem of Shigella boydii CDC 3083-94_GCF_000020185.1.seed (wupeng1998/PEAR), a genome-scale metabolic model of Shigella boydii. It holds 18 reactions and 16 genes.
The model file names no subsystems; reactions are grouped by the subsystem or pathway that their identifiers have in BiGG, VMH, KEGG or MetaCyc, so a group may be only a fragment of its pathway.

1. ATP:D-ribose 5-phosphotransferase (rxn00772_c0), EC 2.7.1.15
   ATP + D-Ribose -> ADP + H+ + ribose-5-phosphate  (cytosol)
   Genes: WP_012421436.1

2. D-ribose-5-phosphate aldose-ketose-isomerase (rxn00777_c0), EC 5.3.1.6
   ribose-5-phosphate <-> D-Ribulose5-phosphate  (cytosol)
   Genes: WP_000189743.1

3. D-Ribulose-5-phosphate 3-epimerase (rxn01116_c0), EC 5.1.3.1
   D-Ribulose5-phosphate <-> D-Xylulose5-phosphate  (cytosol)
   Genes: WP_000816280.1

4. Sedoheptulose-7-phosphate:D-glyceraldehyde-3-phosphate glycolaldehyde transferase (rxn01200_c0), EC 2.2.1.1
   Glyceraldehyde3-phosphate + Sedoheptulose7-phosphate <-> ribose-5-phosphate + D-Xylulose5-phosphate  (cytosol)
   Genes: WP_000098622.1

5. ATP:D-ribose-5-phosphate diphosphotransferase (rxn00770_c0), EC 2.7.6.1
   ATP + ribose-5-phosphate <-> AMP + H+ + PRPP  (cytosol)
   Genes: WP_012421410.1

6. D-Ribose 1,5-phosphomutase (rxn00778_c0), EC 5.4.2.2, 5.4.2.7
   Ribose 1-phosphate <-> ribose-5-phosphate  (cytosol)
   Genes: WP_000816471.1

7. ATP:2-dehydro-3-deoxy-D-gluconate 6-phosphotransferase (rxn01123_c0), EC 2.7.1.178, 2.7.1.45
   ATP + 2-keto-3-deoxygluconate -> ADP + H+ + 2-Keto-3-deoxy-6-phosphogluconate  (cytosol)
   Genes: WP_012421616.1

8. 2-dehydro-3-deoxy-D-gluconate-6-phosphate D-glyceraldehyde-3-phosphate-lyase (rxn03884_c0), EC 4.1.2.-, 4.1.2.14
   2-Keto-3-deoxy-6-phosphogluconate <-> Pyruvate + Glyceraldehyde3-phosphate  (cytosol)
   Genes: WP_000800512.1

9. sedoheptulose-7-phosphate:D-glyceraldehyde-3-phosphate glyceronetransferase (rxn01333_c0), EC 2.2.1.2
   Glyceraldehyde3-phosphate + Sedoheptulose7-phosphate <-> D-fructose-6-phosphate + D-Erythrose4-phosphate  (cytosol)
   Genes: WP_001003696.1 or WP_000130189.1

10. 2-deoxy-D-ribose-5-phosphate acetaldehyde-lyase (D-glyceraldehyde-3-phosphate-forming) (rxn00784_c0), EC 4.1.2.4
   deoxyribose-5-phosphate <-> Acetaldehyde + Glyceraldehyde3-phosphate  (cytosol)
   Genes: WP_001365356.1

11. ATP:(R)-glycerate 2-phosphotransferase (rxn08647_c0), EC 2.7.1.-, 2.7.1.165, 2.7.1.31
   ATP + Glycerate -> ADP + H+ + 2-Phospho-D-glycerate  (cytosol)
   Genes: WP_012421382.1

12. 6-Phospho-D-glucono-1,5-lactone lactonohydrolase (rxn01476_c0), EC 3.1.1.31
   H2O + 6-phospho-D-glucono-1-5-lactone -> H+ + 6-Phospho-D-gluconate  (cytosol)
   Genes: WP_000815426.1

13. 6-Phospho-D-gluconate hydro-lyase(2-dehydro-3-deoxy-6-phospho-D-gluconate-forming) (rxn01477_c0), EC 4.2.1.12
   6-Phospho-D-gluconate -> H2O + 2-Keto-3-deoxy-6-phosphogluconate  (cytosol)
   Genes: WP_001069475.1

14. 6-Phospho-D-gluconate:NADP+ 2-oxidoreductase (decarboxylating) (rxn01115_c0), EC 1.1.1.351, 1.1.1.44
   NADP + 6-Phospho-D-gluconate -> NADPH + CO2 + D-Ribulose5-phosphate  (cytosol)
   Genes: WP_000043425.1

15. 6-Phospho-D-gluconate hydro-lyase(2-dehydro-3-deoxy-6-phospho-D-gluconate-forming) (rxn15296_c0), EC 4.2.1.12
   6-Phospho-D-gluconate -> H2O + 2-Dehydro-3-deoxy-D-galactonate 6-phosphate  (cytosol)
   Genes: WP_001069475.1

16. 2-Deoxy-D-ribose 1-phosphate 1,5-phosphomutase (rxn01986_c0), EC 5.4.2.7
   deoxyribose-1-phosphate <-> deoxyribose-5-phosphate  (cytosol)
   Genes: WP_000816471.1

17. Deoxyribokinase (rxn01987_c0), EC 2.7.1.15
   ADP + H+ + deoxyribose-5-phosphate <-> ATP + Thyminose  (cytosol)
   Genes: WP_012421436.1

18. ATP:D-Gluconate 6-phosphotransferase (rxn01275_c0), EC 2.7.1.12
   ATP + GLCN -> ADP + H+ + 6-Phospho-D-gluconate  (cytosol)
   Genes: WP_000108320.1